A KEGG organism pathway
Organism: Azoarcus olearius DQS-4 (Prokaryotes > Bacteria > Betaproteobacteria > Azoarcus)
Genes are placed on KEGG's reference pathway by orthology. The organism may not use every step.

## Reaction sequence 1
(1) Salicylate => 2,5-Dihydroxybenzoate. Salicylate + NADH + Oxygen + H+ <=> 2,5-Dihydroxybenzoate + NAD+ + H2O (R07709, EC 1.14.13.172). Catalysed by naphthalene 1,2-dioxygenase ferredoxin component: dqs_2671; naphthalene 1,2-dioxygenase ferredoxin reductase component: dqs_2674; salicylate 5-hydroxylase large subunit: dqs_2673; salicylate 5-hydroxylase small subunit: dqs_2672. Alternatively: Salicylate + NADPH + Oxygen + H+ <=> 2,5-Dihydroxybenzoate + NADP+ + H2O (R07710, EC 1.14.13.172). Catalysed by naphthalene 1,2-dioxygenase ferredoxin component: dqs_2671; naphthalene 1,2-dioxygenase ferredoxin reductase component: dqs_2674; salicylate 5-hydroxylase large subunit: dqs_2673; salicylate 5-hydroxylase small subunit: dqs_2672.

## Further reactions
- Naphthalene => cis-1,2-Dihydronaphthalene-1,2-diol. Naphthalene + Oxygen + NADH + H+ <=> cis-1,2-Dihydronaphthalene-1,2-diol + NAD+ (R02968, EC 1.14.12.12). Catalysed by naphthalene 1,2-dioxygenase ferredoxin component: dqs_2671; naphthalene 1,2-dioxygenase ferredoxin reductase component: dqs_2674.
- 1-Methylnaphthalene => cis-1,2-Dihydroxy-1,2-dihydro-8-methylnaphthalene. 1-Methylnaphthalene + Oxygen + NADH + H+ <=> cis-1,2-Dihydroxy-1,2-dihydro-8-methylnaphthalene + NAD+ (R06909, EC 1.14.12.12). Catalysed by naphthalene 1,2-dioxygenase ferredoxin component: dqs_2671; naphthalene 1,2-dioxygenase ferredoxin reductase component: dqs_2674.
- 1-Hydroxymethylnaphthalene => 1-Naphthaldehyde. 1-Hydroxymethylnaphthalene + NAD+ <=> 1-Naphthaldehyde + NADH + H+ (R06917, EC 1.1.1.1). Catalysed by S-(hydroxymethyl)glutathione dehydrogenase / alcohol dehydrogenase: dqs_3766; alcohol dehydrogenase, propanol-preferring: dqs_0121.
- (2-Naphthyl)methanol => 2-Naphthaldehyde. (2-Naphthyl)methanol + NAD+ <=> 2-Naphthaldehyde + NADH + H+ (R06927, EC 1.1.1.1). Catalysed by S-(hydroxymethyl)glutathione dehydrogenase / alcohol dehydrogenase: dqs_3766; alcohol dehydrogenase, propanol-preferring: dqs_0121.
- (2-Naphthyl)methanol => cis-1,2-Dihydroxy-1,2-dihydro-7-hydroxymethylnaphthalene. (2-Naphthyl)methanol + Oxygen + NADH + H+ <=> cis-1,2-Dihydroxy-1,2-dihydro-7-hydroxymethylnaphthalene + NAD+ (R06930, EC 1.14.12.12). Catalysed by naphthalene 1,2-dioxygenase ferredoxin component: dqs_2671; naphthalene 1,2-dioxygenase ferredoxin reductase component: dqs_2674.
- 2-Methylnaphthalene => cis-1,2-Dihydroxy-1,2-dihydro-7-methylnaphthalene. 2-Methylnaphthalene + Oxygen + NADH + H+ <=> cis-1,2-Dihydroxy-1,2-dihydro-7-methylnaphthalene + NAD+ (R06937, EC 1.14.12.12). Catalysed by naphthalene 1,2-dioxygenase ferredoxin component: dqs_2671; naphthalene 1,2-dioxygenase ferredoxin reductase component: dqs_2674.

Name of this pathway: Naphthalene degradation - Azoarcus olearius DQS-4
KEGG pathway aoa00626
Class: Metabolism > Xenobiotics biodegradation and metabolism

## Modules complete in this genome
- Salicylate degradation, salicylate => gentisate (M00638)
